A KEGG organism pathway
Organism: Mycobacterium tuberculosis CCDC5180 (Prokaryotes > Bacteria > Actinomycetota > Mycobacterium)
The steps and any description are KEGG's general ones. This genome's genes are matched to them by orthology.

[Reaction sequence 1]
(1) Cob(II)yrinate a,c diamide => Adenosyl cobyrinate a,c diamide. 2 ATP + 2 Cob(II)yrinate a,c diamide + [Reduced NADPH---hemoprotein reductase] <=> 2 Triphosphate + 2 Adenosyl cobyrinate a,c diamide + [Oxidized NADPH---hemoprotein reductase] (R12184, EC 2.5.1.17). Catalysed by cob(I)alamin adenosyltransferase: CCDC5180_1207; cob(I)alamin adenosyltransferase: CCDC5180_2578.
(2) Adenosyl cobyrinate a,c diamide => Adenosyl cobyrinate hexaamide. Adenosyl cobyrinate a,c diamide + 4 L-Glutamine + 4 ATP + 4 H2O <=> Adenosyl cobyrinate hexaamide + 4 L-Glutamate + 4 Orthophosphate + 4 ADP (R05225, EC 6.3.5.10). Catalysed by adenosylcobyric acid synthase: CCDC5180_0236.
(3) Adenosyl cobyrinate hexaamide => Adenosyl cobinamide. ATP + Adenosyl cobyrinate hexaamide + (R)-1-Aminopropan-2-ol <=> ADP + Orthophosphate + Adenosyl cobinamide (R07302, EC 6.3.1.10). Catalysed by adenosylcobinamide-phosphate synthase: CCDC5180_2045.
(4) Adenosyl cobinamide => Adenosyl cobinamide phosphate. Adenosyl cobinamide + ATP <=> Adenosyl cobinamide phosphate + ADP (R05221, EC 2.7.1.156). Catalysed by adenosylcobinamide kinase / adenosylcobinamide-phosphate guanylyltransferase: CCDC5180_0235. Alternatively: Adenosyl cobinamide + GTP <=> Adenosyl cobinamide phosphate + GDP (R06558, EC 2.7.1.156). Catalysed by adenosylcobinamide kinase / adenosylcobinamide-phosphate guanylyltransferase: CCDC5180_0235.
* Alternative to steps 3-4: Adenosyl cobyrinate hexaamide => Adenosyl cobinamide phosphate. Adenosyl cobyrinate hexaamide + D-1-Aminopropan-2-ol O-phosphate + ATP <=> Adenosyl cobinamide phosphate + ADP + Orthophosphate (R06529, EC 6.3.1.10). Catalysed by adenosylcobinamide-phosphate synthase: CCDC5180_2045.
(5) Adenosyl cobinamide phosphate => Adenosine-GDP-cobinamide. Adenosyl cobinamide phosphate + GTP <=> Adenosine-GDP-cobinamide + Diphosphate (R05222, EC 2.7.7.62). Catalysed by adenosylcobinamide kinase / adenosylcobinamide-phosphate guanylyltransferase: CCDC5180_0235.
(6) New starting compound: Dimethylbenzimidazole => N1-(5-Phospho-alpha-D-ribosyl)-5,6-dimethylbenzimidazole. Nicotinate D-ribonucleotide + Dimethylbenzimidazole <=> Nicotinate + N1-(5-Phospho-alpha-D-ribosyl)-5,6-dimethylbenzimidazole + H+ (R04148, EC 2.4.2.21). Catalysed by nicotinate-nucleotide--dimethylbenzimidazole phosphoribosyltransferase: CCDC5180_2015.
(7) N1-(5-Phospho-alpha-D-ribosyl)-5,6-dimethylbenzimidazole => alpha-Ribazole. N1-(5-Phospho-alpha-D-ribosyl)-5,6-dimethylbenzimidazole + H2O <=> alpha-Ribazole + Orthophosphate (R04594, EC 3.1.3.73). Catalysed by alpha-ribazole phosphatase: CCDC5180_2037.
(8) Adenosine-GDP-cobinamide + alpha-Ribazole => Cobamide coenzyme. Cobamide coenzyme + GMP <=> Adenosine-GDP-cobinamide + alpha-Ribazole (R05223, EC 2.7.8.26). Catalysed by adenosylcobinamide-GDP ribazoletransferase: CCDC5180_2016.

[Reaction sequence 2]
(1) L-Glutamyl-tRNA(Glu) => (S)-4-Amino-5-oxopentanoate. L-Glutamyl-tRNA(Glu) + NADPH + H+ <=> (S)-4-Amino-5-oxopentanoate + tRNA(Glu) + NADP+ (R04109, EC 1.2.1.70). Catalysed by glutamyl-tRNA reductase: CCDC5180_0471.
(2) (S)-4-Amino-5-oxopentanoate => 5-Aminolevulinate. 5-Aminolevulinate <=> (S)-4-Amino-5-oxopentanoate (R02272, EC 5.4.3.8). Catalysed by glutamate-1-semialdehyde 2,1-aminomutase: CCDC5180_0485.
(3) 5-Aminolevulinate => Porphobilinogen. 2 5-Aminolevulinate <=> Porphobilinogen + 2 H2O (R00036, EC 4.2.1.24). Catalysed by porphobilinogen synthase: CCDC5180_0474.
(4) Porphobilinogen => Hydroxymethylbilane. 4 Porphobilinogen + H2O <=> Hydroxymethylbilane + 4 Ammonia (R00084, EC 2.5.1.61). Catalysed by hydroxymethylbilane synthase: CCDC5180_0472.
(5) Hydroxymethylbilane => Uroporphyrinogen III. Hydroxymethylbilane <=> Uroporphyrinogen III + H2O (R03165, EC 4.2.1.75). Catalysed by uroporphyrinogen-III synthase: CCDC5180_0241; uroporphyrinogen III methyltransferase / synthase: CCDC5180_0473.
(6) Uroporphyrinogen III => Coproporphyrinogen III. Uroporphyrinogen III <=> Coproporphyrinogen III + 4 CO2 (R03197, EC 4.1.1.37). Catalysed by uroporphyrinogen decarboxylase: CCDC5180_2431.
(7) Coproporphyrinogen III => Coproporphyrin III. Coproporphyrinogen III + 3 Oxygen <=> Coproporphyrin III + 3 Hydrogen peroxide (R04178, EC 1.3.3.15). Catalysed by protoporphyrinogen/coproporphyrinogen III oxidase: CCDC5180_2430.
(8) Coproporphyrin III => Fe-coproporphyrin III. Fe-coproporphyrin III + 2 H+ <=> Coproporphyrin III + Fe2+ (R11329, EC 4.99.1.9). Catalysed by protoporphyrin/coproporphyrin ferrochelatase: CCDC5180_1373.
(9) Fe-coproporphyrin III => Heme. Fe-coproporphyrin III + 2 Hydrogen peroxide <=> Heme + 2 CO2 + 4 H2O (R11522, EC 1.3.98.5). Catalysed by hydrogen peroxide-dependent heme synthase: CCDC5180_2429.

[Reaction sequence 3]
(1) L-Glutamyl-tRNA(Glu) => (S)-4-Amino-5-oxopentanoate. Reaction R04109 (CCDC5180_0471), as in step 1 of reaction sequence 2.
(2) (S)-4-Amino-5-oxopentanoate => 5-Aminolevulinate. Reaction R02272 (CCDC5180_0485), as in step 2 of reaction sequence 2.
(3) 5-Aminolevulinate => Porphobilinogen. Reaction R00036 (CCDC5180_0474), as in step 3 of reaction sequence 2.
(4) Porphobilinogen => Hydroxymethylbilane. Reaction R00084 (CCDC5180_0472), as in step 4 of reaction sequence 2.
(5) Hydroxymethylbilane => Uroporphyrinogen III. Reaction R03165 (CCDC5180_0241, CCDC5180_0473), as in step 5 of reaction sequence 2.
(6) Uroporphyrinogen III => Precorrin 2. 2 S-Adenosyl-L-methionine + Uroporphyrinogen III <=> 2 S-Adenosyl-L-homocysteine + Precorrin 2 (R03194, EC 2.1.1.107). Catalysed by uroporphyrin-III C-methyltransferase / precorrin-2 dehydrogenase / sirohydrochlorin ferrochelatase: CCDC5180_2576; uroporphyrinogen III methyltransferase / synthase: CCDC5180_0473.
(7) Precorrin 2 => Sirohydrochlorin. Precorrin 2 + NAD+ <=> Sirohydrochlorin + NADH + H+ (R03947, EC 1.3.1.76). Catalysed by uroporphyrin-III C-methyltransferase / precorrin-2 dehydrogenase / sirohydrochlorin ferrochelatase: CCDC5180_2576.
(8) Sirohydrochlorin => Siroheme. Siroheme + 2 H+ <=> Fe2+ + Sirohydrochlorin (R02864, EC 4.99.1.4). Catalysed by uroporphyrin-III C-methyltransferase / precorrin-2 dehydrogenase / sirohydrochlorin ferrochelatase: CCDC5180_2576.

[Reaction sequence 4 (genes listed for only part of it)]
(1) Uroporphyrinogen III => Precorrin 2. Reaction R03194 (CCDC5180_2576, CCDC5180_0473), as in step 6 of reaction sequence 3.
(2) Precorrin 2 => Precorrin 3A. S-Adenosyl-L-methionine + Precorrin 2 <=> S-Adenosyl-L-homocysteine + Precorrin 3A + H+ (R03948, EC 2.1.1.130). Catalysed by precorrin-2 C20-methyltransferase / precorrin-3B C17-methyltransferase: CCDC5180_1887.
(3) Precorrin 3A => Precorrin 3B. Precorrin 3A + Oxygen + NADH + H+ <=> Precorrin 3B + NAD+ + H2O (R05217, EC 1.14.13.83). Catalysed by precorrin-3B synthase: CCDC5180_1885.
(4) Precorrin 3B => Precorrin 4. S-Adenosyl-L-methionine + Precorrin 3B <=> S-Adenosyl-L-homocysteine + Precorrin 4 (R05180, EC 2.1.1.131). Catalysed by precorrin-2 C20-methyltransferase / precorrin-3B C17-methyltransferase: CCDC5180_1887.
(5) Precorrin 4 => Precorrin 5. S-Adenosyl-L-methionine + Precorrin 4 <=> S-Adenosyl-L-homocysteine + Precorrin 5 (R05181, EC 2.1.1.133). Catalysed by precorrin-4/cobalt-precorrin-4 C11-methyltransferase: CCDC5180_1891.
(6) Precorrin 5 => Precorrin 6X. Reaction R05219. No gene is listed for this step.
(7) Precorrin 6X => Precorrin 6Y. Precorrin 6Y + NADP+ <=> Precorrin 6X + NADPH + H+ (R05150, EC 1.3.1.54). Catalysed by precorrin-6A/cobalt-precorrin-6A reductase: CCDC5180_1890.
(8) Precorrin 6Y => Precorrin 8X. 2 S-Adenosyl-L-methionine + Precorrin 6Y <=> 2 S-Adenosyl-L-homocysteine + Precorrin 8X + CO2 (R05149, EC 2.1.1.132). Catalysed by precorrin-6B C5,15-methyltransferase / cobalt-precorrin-6B C5,C15-methyltransferase: CCDC5180_1892.
(9) Precorrin 8X <=> Hydrogenobyrinate (R05177, EC 5.4.99.61). Catalysed by precorrin-8X/cobalt-precorrin-8 methylmutase: CCDC5180_1886.
(10) Hydrogenobyrinate => Hydrogenobyrinate a,c diamide. Hydrogenobyrinate + 2 L-Glutamine + 2 ATP + 2 H2O <=> Hydrogenobyrinate a,c diamide + 2 Orthophosphate + 2 L-Glutamate + 2 ADP (R05224, EC 6.3.5.9). Catalysed by cobyrinic acid a,c-diamide synthase: CCDC5180_2577.
(11) Hydrogenobyrinate a,c diamide => Cob(II)yrinate a,c diamide. Hydrogenobyrinate a,c diamide + Cobalt ion + ATP + H2O <=> Cob(II)yrinate a,c diamide + Orthophosphate + ADP + H+ (R05227, EC 6.6.1.2). Catalysed by cobaltochelatase CobN: CCDC5180_1883.

[Reaction sequence 5 (genes listed for only part of it)]
(1) L-Glutamate => L-Glutamyl-tRNA(Glu). tRNA(Glu) + L-Glutamate + ATP <=> L-Glutamyl-tRNA(Glu) + Diphosphate + AMP (R05578, EC 6.1.1.17). Catalysed by glutamyl-tRNA synthetase: CCDC5180_2713.
(2) L-Glutamyl-tRNA(Glu) => (S)-4-Amino-5-oxopentanoate. Reaction R04109 (CCDC5180_0471), as in step 1 of reaction sequence 2.
(3) (S)-4-Amino-5-oxopentanoate => 5-Aminolevulinate. Reaction R02272 (CCDC5180_0485), as in step 2 of reaction sequence 2.
(4) 5-Aminolevulinate => Porphobilinogen. Reaction R00036 (CCDC5180_0474), as in step 3 of reaction sequence 2.
(5) Porphobilinogen => Hydroxymethylbilane. Reaction R00084 (CCDC5180_0472), as in step 4 of reaction sequence 2.
(6) Hydroxymethylbilane => Uroporphyrinogen III. Reaction R03165 (CCDC5180_0241, CCDC5180_0473), as in step 5 of reaction sequence 2.
(7) Uroporphyrinogen III => Coproporphyrinogen III. Reaction R03197 (CCDC5180_2431), as in step 6 of reaction sequence 2.
(8) Coproporphyrinogen III => Protoporphyrinogen IX. Reaction R03220 or R06895. No gene is listed for this step.
(9) Protoporphyrinogen IX => Protoporphyrin. Protoporphyrinogen IX + 3 Oxygen <=> Protoporphyrin + 3 Hydrogen peroxide (R03222, EC 1.3.3.4). Catalysed by protoporphyrinogen/coproporphyrinogen III oxidase: CCDC5180_2430.
(10) Protoporphyrin => Heme. Protoporphyrin + Fe2+ <=> Heme + 2 H+ (R00310, EC 4.98.1.1). Catalysed by protoporphyrin/coproporphyrin ferrochelatase: CCDC5180_1373.

[Further reactions]
* Cobalt-sirohydrochlorin => Cobalt-factor III. Cobalt-sirohydrochlorin + S-Adenosyl-L-methionine <=> Cobalt-factor III + S-Adenosyl-L-homocysteine (R05808, EC 2.1.1.151). Catalysed by precorrin-2 C20-methyltransferase / precorrin-3B C17-methyltransferase: CCDC5180_1887.
* Cobalt-precorrin 4 => Cobalt-precorrin 5A. Cobalt-precorrin 4 + S-Adenosyl-L-methionine <=> Cobalt-precorrin 5A + S-Adenosyl-L-homocysteine (R05810, EC 2.1.1.271). Catalysed by precorrin-4/cobalt-precorrin-4 C11-methyltransferase: CCDC5180_1891.
* Cobalt-precorrin 6 => Cobalt-dihydro-precorrin 6. Cobalt-precorrin 6 + NADH + H+ <=> Cobalt-dihydro-precorrin 6 + NAD+ (R05812, EC 1.3.1.106). Catalysed by precorrin-6A/cobalt-precorrin-6A reductase: CCDC5180_1890.
* Cobalt-dihydro-precorrin 6 => Cobalt-precorrin 7. Cobalt-dihydro-precorrin 6 + S-Adenosyl-L-methionine <=> Cobalt-precorrin 7 + S-Adenosyl-L-homocysteine + CO2 (R07774, EC 2.1.1.196). Catalysed by precorrin-6B C5,15-methyltransferase / cobalt-precorrin-6B C5,C15-methyltransferase: CCDC5180_1892.
* Cobalt-precorrin 7 => Cobalt-precorrin 8. Cobalt-precorrin 7 + S-Adenosyl-L-methionine <=> Cobalt-precorrin 8 + S-Adenosyl-L-homocysteine (R07775, EC 2.1.1.289). Catalysed by precorrin-6B C5,15-methyltransferase / cobalt-precorrin-6B C5,C15-methyltransferase: CCDC5180_1892.
* Cobalt-precorrin 8 <=> Cobyrinate (R05814, EC 5.4.99.60). Catalysed by precorrin-8X/cobalt-precorrin-8 methylmutase: CCDC5180_1886.
* Cobyrinate => Cob(II)yrinate a,c diamide. Cobyrinate + 2 L-Glutamine + 2 ATP + 2 H2O <=> Cob(II)yrinate a,c diamide + 2 L-Glutamate + 2 ADP + 2 Orthophosphate (R05815, EC 6.3.5.11). Catalysed by cobyrinic acid a,c-diamide synthase: CCDC5180_2577.
* Cob(I)yrinate a,c diamide => Adenosyl cobyrinate a,c diamide. Cob(I)yrinate a,c diamide + ATP <=> Adenosyl cobyrinate a,c diamide + Triphosphate (R05220, EC 2.5.1.17). Catalysed by cob(I)alamin adenosyltransferase: CCDC5180_1207; cob(I)alamin adenosyltransferase: CCDC5180_2578.
* Uroporphyrinogen I => Coproporphyrinogen I. Uroporphyrinogen I <=> Coproporphyrinogen I + 4 CO2 (R04972, EC 4.1.1.37). Catalysed by uroporphyrinogen decarboxylase: CCDC5180_2431.
* Protoporphyrin => Magnesium protoporphyrin. ATP + Protoporphyrin + Magnesium cation + H2O <=> ADP + Orthophosphate + Magnesium protoporphyrin + 2 H+ (R03877, EC 6.6.1.1). Catalysed by magnesium chelatase subunit D: CCDC5180_2579; magnesium chelatase subunit I: CCDC5180_0875.
* Fe2+ => Fe3+. Oxygen + 4 Fe2+ + 4 H+ <=> 4 Fe3+ + 2 H2O (R00078, EC 1.16.3.1). Catalysed by bacterioferritin: CCDC5180_1711; bacterioferritin B: CCDC5180_3519; multicopper oxidase: CCDC5180_0774.
* Biliverdin => Bilirubin. Bilirubin + Oxidised coenzyme F420-(gamma-Glu)n <=> Biliverdin + Reduced coenzyme F420-(gamma-Glu)n (R12481, EC 1.3.98.-). Catalysed by F420H(2)-dependent biliverdin reductase: CCDC5180_1894.
* Heme => Heme O. Heme + H2O + trans,trans-Farnesyl diphosphate <=> Heme O + Diphosphate (R07411, EC 2.5.1.141). Catalysed by heme o synthase: CCDC5180_1338.
* Heme O => Heme A. Heme O + H2O + 2 Acceptor <=> Heme A + 2 Reduced acceptor (R07412, EC 1.17.99.9). Catalysed by heme a synthase: CCDC5180_1342.
* Cob(I)alamin => Cobamide coenzyme. ATP + Cob(I)alamin <=> Triphosphate + Cobamide coenzyme (R01492, EC 2.5.1.17). Catalysed by cob(I)alamin adenosyltransferase: CCDC5180_1207; cob(I)alamin adenosyltransferase: CCDC5180_2578.
* Cobinamide => Adenosyl cobinamide. ATP + Cobinamide <=> Triphosphate + Adenosyl cobinamide (R07268, EC 2.5.1.17). Catalysed by cob(I)alamin adenosyltransferase: CCDC5180_1207; cob(I)alamin adenosyltransferase: CCDC5180_2578.

Name of this pathway: Porphyrin metabolism - Mycobacterium tuberculosis CCDC5180
KEGG pathway mtl00860
Class: Metabolism > Metabolism of cofactors and vitamins

[Modules complete in this genome]
* Cobalamin biosynthesis, cobyrinate a,c-diamide => cobalamin (M00122)
* Siroheme biosynthesis, glutamyl-tRNA => siroheme (M00846)
* Heme biosynthesis, bacteria, glutamyl-tRNA => coproporphyrin III => heme (M00926)
